One subsystem of MAG4 (Sahak212/metabolic_models), a genome-scale metabolic model of an organism or community that the file does not name: 21 reactions and 6 genes.

- 2-Oxoglutarate + L-Leucine <=> L-Glutamate + 4MOP in the cytosol. L-Leucine:2-oxoglutarate aminotransferase (EC 2.6.1.42), encoded by contig_5_15017_14181.
- 2-Oxoglutarate + L-Valine <=> L-Glutamate + 3-Methyl-2-oxobutanoate in the cytosol. L-Valine:2-oxoglutarate aminotransferase (EC 2.6.1.42), encoded by contig_5_15017_14181.
- 2-Oxoglutarate + L-Isoleucine <=> L-Glutamate + 3MOP in the cytosol. L-Isoleucine:2-oxoglutarate aminotransferase (EC 2.6.1.42), encoded by contig_5_15017_14181.
- NADP + (2R)-2,3-dihydroxy-3-methylbutanoate <=> H+ + NADPH + (2S)-2-hydroxy-2-methyl-3-oxobutanoate in the cytosol. (R)-2,3-Dihydroxy-3-methylbutanoate:NADP+ oxidoreductase (isomerizing) (EC 1.1.1.86, 1.1.1.89), encoded by contig_5_11485_10499.
- TPP + (2S)-2-hydroxy-2-methyl-3-oxobutanoate <=> Pyruvate + 2-Hydroxyethyl-ThPP in the cytosol. (S)-2-Acetolactate pyruvate-lyase (carboxylating) (EC 2.2.1.6, 4.1.3.18), encoded by contig_2_297553_299211 or contig_5_13915_12269 or contig_5_10310_8652.
- H+ + 2 Pyruvate => CO2 + ALCTT in the cytosol. pyruvate:pyruvate acetaldehydetransferase (decarboxylating) (EC 2.2.1.6, 4.1.3.18), encoded by contig_2_297553_299211 or contig_5_13915_12269 or contig_5_10310_8652.
- ALCTT + TPP <=> Pyruvate + 2-Hydroxyethyl-ThPP in the cytosol. 2-Acetolactate pyruvate-lyase (carboxylating) (EC 2.2.1.6, 4.1.3.18), encoded by contig_2_297553_299211 or contig_5_13915_12269 or contig_5_10310_8652.
- H+ + Pyruvate + TPP => CO2 + 2-Hydroxyethyl-ThPP in the cytosol. pyruvate:thiamin diphosphate acetaldehydetransferase (decarboxylating) (EC 2.2.1.6, 4.1.3.18), encoded by contig_2_297553_299211 or contig_5_13915_12269 or contig_5_10310_8652.
- 2-Hydroxyethyl-ThPP + 2-Oxobutyrate <=> TPP + 2-Aceto-2-hydroxybutanoate in the cytosol. (S)-2-Aceto-2-hydroxybutanoate pyruvate-lyase (carboxylating) (EC 2.2.1.6, 4.1.3.18), encoded by contig_2_297553_299211 or contig_5_13915_12269 or contig_5_10310_8652.
- 2-Aceto-2-hydroxybutanoate <=> (R)-3-Hydroxy-3-methyl-2-oxopentanoate in the cytosol. (S)-2-Aceto-2-hydroxybutanoate:NADP+ oxidoreductase (isomerizing) (EC 1.1.1.86, 1.1.1.89), encoded by contig_5_11485_10499.
- NADP + 2,3-Dihydroxy-3-methylvalerate <=> H+ + NADPH + (R)-3-Hydroxy-3-methyl-2-oxopentanoate in the cytosol. (R)-2,3-Dihydroxy-3-methylpentanoate:NADP+ oxidoreductase (isomerizing) (EC 1.1.1.86, 1.1.1.89), encoded by contig_5_11485_10499.
- H+ + NADPH + 2-Aceto-2-hydroxybutanoate <=> NADP + 2,3-Dihydroxy-3-methylvalerate in the cytosol. ketol-acid reductoisomerase (2-Acetolactate) (EC 1.1.1.383), encoded by contig_5_11485_10499.
- 2,3-Dihydroxy-3-methylvalerate => H2O + 3MOP in the cytosol. (R)-2,3-Dihydroxy-3-methylpentanoate hydro-lyase (EC 4.2.1.9), encoded by contig_4_557946_559601.
- 2,3-Dihydroxy-3-methylvalerate => H2O + (R)-2-Oxo-3-methylpentanoate in the cytosol. dihydroxy-acid dehydratase (2,3-dihydroxy-3-methylpentanoate) (EC 4.2.1.9), encoded by contig_4_557946_559601.
- H+ + Pyruvate + 2-Oxobutyrate => CO2 + 2-Aceto-2-hydroxybutanoate in the cytosol. pyruvate:2-oxobutanoate acetaldehydetransferase (decarboxylating) (EC 2.2.1.6, 4.1.3.18), encoded by contig_2_297553_299211 or contig_5_13915_12269 or contig_5_10310_8652.
- H+ + 2 Pyruvate => CO2 + (2S)-2-hydroxy-2-methyl-3-oxobutanoate in the cytosol. pyruvate:pyruvate acetaldehydetransferase (decarboxylating) (EC 2.2.1.6, 4.1.3.18), encoded by contig_2_297553_299211 or contig_5_13915_12269 or contig_5_10310_8652.
- (2S)-2-hydroxy-2-methyl-3-oxobutanoate <=> 2-Oxo-3-hydroxyisovalerate in the cytosol. (S)-2-Acetolactate methylmutase (EC 1.1.1.86, 1.1.1.89), encoded by contig_5_11485_10499.
- NADP + 2,3-Dihydroxy-isovalerate <=> H+ + NADPH + 2-Oxo-3-hydroxyisovalerate in the cytosol. (R)-2,3-Dihydroxy-3-methylbutanoate:NADP+ oxidoreductase (isomerizing) (EC 1.1.1.86, 1.1.1.89), encoded by contig_5_11485_10499.
- H+ + ALCTT + NADPH => NADP + 2,3-Dihydroxy-isovalerate in the cytosol. 2,3-Dihydroxy-3-methylbutanoate:NADP+ oxidoreductase (isomerizing) (EC 1.1.1.86, 1.1.1.89), encoded by contig_5_11485_10499.
- 2,3-Dihydroxy-isovalerate => H2O + 3-Methyl-2-oxobutanoate in the cytosol. 2,3-Dihydroxy-3-methylbutanoate hydro-lyase (EC 4.2.1.9), encoded by contig_4_557946_559601.
- (2R)-2,3-dihydroxy-3-methylbutanoate => H2O + 3-Methyl-2-oxobutanoate in the cytosol. (R)-2,3-Dihydroxy-3-methylbutanoate hydro-lyase (EC 4.2.1.9), encoded by contig_4_557946_559601.

Subsystem: L-isoleucine biosynthesis I (from threonine)